A KEGG organism pathway
Organism: Lapidilactobacillus dextrinicus (Prokaryotes > Bacteria > Bacilli > Lapidilactobacillus)
The steps and any description are KEGG's general ones. This genome's genes are matched to them by orthology.
Only part of this genome's gene assignments is listed here.

## Reaction sequence 1
Step 1: alpha-D-Glucose => alpha-D-Glucose 6-phosphate. ATP + alpha-D-Glucose <=> ADP + alpha-D-Glucose 6-phosphate (R01786, EC 2.7.1.2). Catalysed by glucokinase: LH506_06360.
Step 2: alpha-D-Glucose 6-phosphate <=> D-Fructose 6-phosphate (R13199, EC 5.3.1.9). Catalysed by glucose-6-phosphate isomerase: LH506_04315.
Step 3: D-Fructose 6-phosphate => D-Fructose 1,6-bisphosphate. ATP + D-Fructose 6-phosphate <=> ADP + D-Fructose 1,6-bisphosphate (R00756, EC 2.7.1.11). Catalysed by 6-phosphofructokinase 1: pfkA (LH506_05755).
Step 4: D-Fructose 1,6-bisphosphate <=> Glycerone phosphate + D-Glyceraldehyde 3-phosphate (R01068, EC 4.1.2.13). Catalysed by fructose-bisphosphate aldolase, class II: fba (LH506_04310).
Step 5: Glycerone phosphate <=> D-Glyceraldehyde 3-phosphate. D-Glyceraldehyde 3-phosphate <=> Glycerone phosphate (R01015, EC 5.3.1.1). Catalysed by triosephosphate isomerase (TIM): LH506_06990.
Step 6: D-Glyceraldehyde 3-phosphate <=> 3-Phospho-D-glyceroyl phosphate. D-Glyceraldehyde 3-phosphate + Orthophosphate + NAD+ <=> 3-Phospho-D-glyceroyl phosphate + NADH + H+ (R01061, EC 1.2.1.12). Catalysed by glyceraldehyde 3-phosphate dehydrogenase (phosphorylating): gap (LH506_07000).
Step 7: 3-Phospho-D-glyceroyl phosphate <=> 3-Phospho-D-glycerate. ATP + 3-Phospho-D-glycerate <=> ADP + 3-Phospho-D-glyceroyl phosphate (R01512, EC 2.7.2.3). Catalysed by phosphoglycerate kinase: LH506_06995.
Step 8: 3-Phospho-D-glycerate <=> 2-Phospho-D-glycerate. 2-Phospho-D-glycerate <=> 3-Phospho-D-glycerate (R01518, EC 5.4.2.11). Catalysed by 2,3-bisphosphoglycerate-dependent phosphoglycerate mutase: LH506_04675, LH506_07940.
Step 9: 2-Phospho-D-glycerate <=> Phosphoenolpyruvate. 2-Phospho-D-glycerate <=> Phosphoenolpyruvate + H2O (R00658, EC 4.2.1.11). Catalysed by enolase 1/2/3: LH506_06985.
Step 10: Phosphoenolpyruvate => Pyruvate. ATP + Pyruvate <=> ADP + Phosphoenolpyruvate (R00200, EC 2.7.1.40). Catalysed by pyruvate kinase: pyk (LH506_05750).

## Reaction sequence 2
Step 1: beta-D-Glucose 6-phosphate => D-Glucono-1,5-lactone 6-phosphate. beta-D-Glucose 6-phosphate + NADP+ <=> D-Glucono-1,5-lactone 6-phosphate + NADPH + H+ (R02736, EC 1.1.1.363, 1.1.1.49). Catalysed by glucose-6-phosphate 1-dehydrogenase: LH506_06885. Alternatively: beta-D-Glucose 6-phosphate + NAD+ <=> D-Glucono-1,5-lactone 6-phosphate + NADH + H+ (R10907, EC 1.1.1.363). Catalysed by glucose-6-phosphate 1-dehydrogenase: LH506_06885.
Step 2: D-Glucono-1,5-lactone 6-phosphate => 6-Phospho-D-gluconate. D-Glucono-1,5-lactone 6-phosphate + H2O <=> 6-Phospho-D-gluconate (R02035, EC 3.1.1.31). Catalysed by 6-phosphogluconolactonase: LH506_02500.
Step 3: 6-Phospho-D-gluconate => D-Ribulose 5-phosphate. 6-Phospho-D-gluconate + NADP+ <=> D-Ribulose 5-phosphate + CO2 + NADPH + H+ (R01528, EC 1.1.1.44). Catalysed by 6-phosphogluconate dehydrogenase: gnd (LH506_01755), gndA (LH506_06645). Alternatively: 6-Phospho-D-gluconate + NAD+ <=> D-Ribulose 5-phosphate + CO2 + NADH + H+ (R10221, EC 1.1.1.343). Catalysed by 6-phosphogluconate dehydrogenase: gnd, gndA.

## Reaction sequence 3
Step 1: L-Serine => O-Acetyl-L-serine. L-Serine + Acetyl-CoA <=> O-Acetyl-L-serine + CoA (R00586, EC 2.3.1.30). Catalysed by serine O-acetyltransferase: LH506_06625.
Step 2: O-Acetyl-L-serine + Hydrogen sulfide => L-Cysteine. O-Acetyl-L-serine + Hydrogen sulfide <=> L-Cysteine + Acetate (R00897, EC 2.5.1.47). Catalysed by cysteine synthase: cysK (LH506_06620).

## Reaction sequence 4
Step 1: Acetyl-CoA <=> Acetyl phosphate. Acetyl-CoA + Orthophosphate <=> CoA + Acetyl phosphate (R00230, EC 2.3.1.8). Catalysed by phosphate acetyltransferase: pta (LH506_03845).
Step 2: Acetyl phosphate <=> Acetate. ATP + Acetate <=> ADP + Acetyl phosphate (R00315, EC 2.7.2.1). Catalysed by acetate kinase: LH506_00285, LH506_03990.

## Reaction sequence 5 (genes listed for only part of it)
Step 1: beta-D-Glucose 6-phosphate => D-Glucono-1,5-lactone 6-phosphate. Reaction R02736 (LH506_06885), as in step 1 of reaction sequence 2. Alternatively: Reaction R10907 (LH506_06885), as in step 1 of reaction sequence 2.
Step 2: D-Glucono-1,5-lactone 6-phosphate => 6-Phospho-D-gluconate. Reaction R02035 (LH506_02500), as in step 2 of reaction sequence 2.
Step 3: 6-Phospho-D-gluconate => D-Ribulose 5-phosphate. Reaction R01528 (gnd, gndA), as in step 3 of reaction sequence 2. Alternatively: Reaction R10221 (gnd, gndA), as in step 3 of reaction sequence 2.
Step 4: D-Ribulose 5-phosphate <=> D-Xylulose 5-phosphate (R01529, EC 5.1.3.1). Catalysed by ribulose-phosphate 3-epimerase: rpe (LH506_08120).
Step 5: From the product of step 3: D-Ribulose 5-phosphate <=> D-Ribose 5-phosphate. D-Ribose 5-phosphate <=> D-Ribulose 5-phosphate (R01056, EC 5.3.1.6). Catalysed by ribose 5-phosphate isomerase A: rpiA (LH506_04685).
Step 6: D-Ribose 5-phosphate + D-Xylulose 5-phosphate <=> Sedoheptulose 7-phosphate + D-Glyceraldehyde 3-phosphate. Reaction R01641.
Step 7: Sedoheptulose 7-phosphate + D-Glyceraldehyde 3-phosphate <=> D-Erythrose 4-phosphate + D-Fructose 6-phosphate (R08575, EC 2.2.1.2). Catalysed by transaldolase: LH506_01055.
Step 8: D-Erythrose 4-phosphate + D-Xylulose 5-phosphate <=> D-Fructose 6-phosphate + D-Glyceraldehyde 3-phosphate. Reaction R01067.
Step 9: D-Fructose 6-phosphate <=> alpha-D-Glucose 6-phosphate. Reaction R13199 (LH506_04315), as in step 2 of reaction sequence 1.
Step 10: alpha-D-Glucose 6-phosphate <=> beta-D-Glucose 6-phosphate (R02739, EC 5.3.1.9). Catalysed by glucose-6-phosphate isomerase: LH506_04315.

## Further reactions
  Acetoacetyl-CoA <=> Acetyl-CoA. 2 Acetyl-CoA <=> CoA + Acetoacetyl-CoA (R00238, EC 2.3.1.9). Catalysed by acetyl-CoA C-acetyltransferase: LH506_01110.
  D-Erythrose 4-phosphate + Glycerone phosphate => Sedoheptulose 1,7-bisphosphate. Sedoheptulose 1,7-bisphosphate <=> Glycerone phosphate + D-Erythrose 4-phosphate (R01829, EC 4.1.2.13). Catalysed by fructose-bisphosphate aldolase, class II: fba.
  Glycine => L-Serine. 5,10-Methylenetetrahydrofolate + Glycine + H2O <=> Tetrahydrofolate + L-Serine (R00945, EC 2.1.2.1). Catalysed by glycine hydroxymethyltransferase: LH506_02215.
  Formate + Tetrahydrofolate => 10-Formyltetrahydrofolate. Tetrahydrofolate + Formate + ATP <=> ADP + Orthophosphate + 10-Formyltetrahydrofolate (R00943, EC 6.3.4.3). Catalysed by formate--tetrahydrofolate ligase: LH506_05385, LH506_07255.
  10-Formyltetrahydrofolate => 5,10-Methenyltetrahydrofolate. 5,10-Methenyltetrahydrofolate + H2O <=> 10-Formyltetrahydrofolate + H+ (R01655, EC 3.5.4.9). Catalysed by methylenetetrahydrofolate dehydrogenase (NADP+) / methenyltetrahydrofolate cyclohydrolase: LH506_06285.
  5,10-Methenyltetrahydrofolate => 5,10-Methylenetetrahydrofolate. 5,10-Methylenetetrahydrofolate + NADP+ <=> 5,10-Methenyltetrahydrofolate + NADPH (R01220, EC 1.5.1.5). Catalysed by methylenetetrahydrofolate dehydrogenase (NADP+) / methenyltetrahydrofolate cyclohydrolase: LH506_06285.
  D-Ribose 5-phosphate <=> 5-Phospho-alpha-D-ribose 1-diphosphate. ATP + D-Ribose 5-phosphate <=> AMP + 5-Phospho-alpha-D-ribose 1-diphosphate (R01049, EC 2.7.6.1). Catalysed by ribose-phosphate pyrophosphokinase: LH506_00155, LH506_02675.
  alpha-D-Glucose 6-phosphate <=> beta-D-Fructose 6-phosphate (R02740, EC 5.3.1.9). Catalysed by glucose-6-phosphate isomerase: LH506_04315.
  L-Serine => Ammonia + Pyruvate. L-Serine <=> Pyruvate + Ammonia (R00220, EC 4.3.1.17). Catalysed by L-serine dehydratase: sdaAB (LH506_00545), sdaAA (LH506_00550).
  D-Gluconic acid => 6-Phospho-D-gluconate. ATP + D-Gluconic acid <=> ADP + 6-Phospho-D-gluconate (R01737, EC 2.7.1.12). Catalysed by gluconokinase: LH506_01515, gntK (LH506_01750).
  Links beta-D-Glucose and D-Glucono-1,5-lactone. beta-D-Glucose + NAD+ <=> D-Glucono-1,5-lactone + NADH + H+ (R01520, EC 1.1.1.47). Catalysed by glucose 1-dehydrogenase: LH506_03195.
  Links beta-D-Glucose and D-Glucono-1,5-lactone. beta-D-Glucose + NADP+ <=> D-Glucono-1,5-lactone + NADPH + H+ (R01521, EC 1.1.1.47). Catalysed by glucose 1-dehydrogenase: LH506_03195.

The pathway described above: Carbon metabolism - Lapidilactobacillus dextrinicus
KEGG pathway ldx01200
Class: Pathway map

Carbon metabolism is the most basic aspect of life. This map presents an overall view of central carbon metabolism, where the number of carbons is shown for each compound denoted by a circle, excluding a cofactor (CoA, CoM, THF, or THMPT) that is replaced by an asterisk. The map contains carbon utilization pathways of glycolysis (map00010), pentose phosphate pathway (map00030), and citrate cycle (map00020), and six known carbon fixation pathways (map00710 and map00720) as well as some pathways of methane metabolism (map00680). The six carbon fixation pathways are: (1) reductive pentose phosphate cycle (Calvin cycle) in plants and cyanobacteria that perform oxygenic photosynthesis, (2) reductive citrate cycle in photosynthetic green sulfur bacteria and some chemolithoautotrophs, (3) 3-hydroxypropionate bi-cycle in photosynthetic green nonsulfur bacteria, two variants of 4-hydroxybutyrate pathways in Crenarchaeota called (4) hydroxypropionate-hydroxybutyrate cycle and (5) dicarboxylate-hydroxybutyrate cycle, and (6) reductive acetyl-CoA pathway in methanogenic bacteria.

## Modules complete in this genome
  Cysteine biosynthesis, serine => cysteine (M00021)
  Glycolysis, core module involving three-carbon compounds (M00002)
  PRPP biosynthesis, ribose-5P => PRPP (M00005)
  Pentose phosphate pathway, oxidative phase, glucose-6P => ribulose-5P (M00006)
  Glycolysis (Embden-Meyerhof pathway), glucose => pyruvate (M00001)
  Phosphate acetyltransferase-acetate kinase pathway, acetyl-CoA => acetate (M00579)
